Generated by homology with MetaCyc database (JunGeng/Microbiota-D3): gluconeogenesis III
Organism: Lachnospiraceae bacterium 1 4 56FAA
7 reactions and 7 genes.

1. fructose-bisphosphate aldolase;fructose-1,6-bisphosphate aldolase;D-fructose-1,6-bisphosphate D-glyceraldehyde-3-phosphate-lyase (glycerone-phosphate-forming);fructose bisphosphate aldolase;D-fructose 1,6-bisphosphate aldolase (F16ALDOLASE-RXN), EC 4.1.2.13
   beta-D-fructose 1,6-bisphosphate ⇌ glycerone phosphate + D-glyceraldehyde 3-phosphate  (system)
   Genes: WP_009266656.1

2. triose phosphate isomerase;D-glyceraldehyde-3-phosphate aldose-ketose-isomerase;triosephosphate isomerase;triose-phosphate isomerase (TRIOSEPISOMERIZATION-RXN), EC 5.3.1.1
   D-glyceraldehyde 3-phosphate ⇌ glycerone phosphate  (system)
   Genes: WP_009268306.1 or WP_009268307.1

3. glyceraldehyde-3-phosphate dehydrogenase;NAD-dependent glyceraldehyde-3-phosphate dehydrogenase;NAD+-dependent glyceraldehyde-3-phosphate dehydrogenase;glyceraldehyde 3-phosphate dehydrogenase (GAPOXNPHOSPHN-RXN), EC 1.2.1.12
   D-glyceraldehyde 3-phosphate + NAD+ + phosphate ⇌ 3-phospho-D-glyceroyl-phosphate + NADH + H+  (system)
   Genes: WP_009268308.1

4. phosphoglycerate kinase;3-phosphoglycerate kinase (PHOSGLYPHOS-RXN), EC 2.7.2.3
   ATP + 3-phospho-D-glycerate ⇌ ADP + 3-phospho-D-glyceroyl-phosphate  (system)
   Genes: WP_009268307.1

5. enolase;phosphoglycerate enolase;phosphopyruvate hydratase (2PGADEHYDRAT-RXN), EC 4.2.1.11
   2-phospho-D-glycerate ⇌ phosphoenolpyruvate + H2O  (system)
   Genes: WP_009268049.1

6. pyruvate carboxylase (PYRUVATE-CARBOXYLASE-RXN), EC 6.4.1.1
   ATP + hydrogencarbonate + pyruvate → ADP + oxaloacetate + H+ + phosphate  (system)
   Genes: WP_009266107.1

7. phosphohexose isomerase;phosphoglucose isomerase;glucose-6-phosphate isomerase;Glucose-6-phosphate isomerase;glucose 6-phosphate isomerase (PGLUCISOM-RXN), EC 5.3.1.9
   D-glucose-6-phosphate ⇌ beta-D-fructofuranose 6-phosphate  (system)
   Genes: WP_009267578.1